Reactions with no subsystem in an organism or community that the file does not name
Subsystem of GCF_964251825.1 (pascalaldo/bigg_models_data), a genome-scale metabolic model of an organism or community that the file does not name. It holds 189 reactions and 8 genes.

1. AMP deaminase
   AMP + H2O → IMP + Ammonia  (cytosol)
   Genes: CLOINNGCF_964251825_13985

2. Anthranilate synthase (NH3)
   Chorismate + Ammonia → Anthranilate + H2O + Pyruvate  (cytosol)
   Genes: CLOINNGCF_964251825_05840

3. Pyruvate acetaldehydetransferase (decarboxylating)
   2 H+ + Pyruvate + Thiamine diphosphate → 2-(alpha-Hydroxyethyl)thiamine diphosphate + CO2  (cytosol)
   Genes: CLOINNGCF_964251825_10755

4. 2-aceto-2-hydroxybutanoate synthase
   2-(alpha-Hydroxyethyl)thiamine diphosphate + 2-Oxobutanoate → (S)-2-Aceto-2-hydroxybutanoate + H+ + Thiamine diphosphate  (cytosol)
   Genes: CLOINNGCF_964251825_10755

5. Biomass reaction
   0.000223 10-Formyltetrahydrofolate + 0.513689 L-Alanine + 0.000223 S-Adenosyl-L-methionine + 0.295792 L-Arginine + 0.241055 L-Asparagine + 0.241055 L-Aspartate + 54.1248 ATP + 0.005205 Calcium + 0.005205 Chloride + 0.000576 CoA + 0.0001 Co2+ + 0.133508 CTP + 0.000709 Copper + 0.09158 L-Cysteine + 0.026166 DATP + 0.027017 DCTP + 0.027017 DGTP + 0.026166 DTTP + 0.000223 FAD + 0.006715 Fe2+ + 0.007808 Iron (Fe3+) + 0.26316 L-Glutamine + 0.26316 L-Glutamate + 0.612638 Glycine + 0.215096 GTP + 48.6015 H2O + 0.094738 L-Histidine + 0.290529 L-Isoleucine + 0.195193 Potassium + 0.450531 L-Leucine + 0.343161 L-Lysine + 0.153686 L-Methionine + 0.008675 Magnesium + 0.000223 5,10-Methylenetetrahydrofolate + 0.000691 Manganese + 0.0001 Menaquinol 8 + 0.001831 NAD+ + 0.000447 NADP+ + 0.185265 L-Phenylalanine + 0.221055 L-Proline + 0.000223 Pyridoxal 5'-phosphate + 0.000223 Riboflavin C17H20N4O6 + 0.215792 L-Serine + 0.004338 Sulfate + 0.000223 5,6,7,8-Tetrahydrofolate + 0.000223 Thiamine diphosphate + 0.253687 L-Threonine + 0.056843 L-Tryptophan + 0.137896 L-Tyrosine + 0.1 Undecaprenyl-diphospho-N-acetylmuramoyl-(N-acetylglucosamine)-L-ala-D-glu-meso-2,6-diaminopimeloyl-D-ala-D-ala + 0.144104 UTP + 0.423162 L-Valine + 0.000341 Zinc → 53.95 ADP + 53.95 H+ + 53.9457 Phosphate + 0.773903 Diphosphate  (cytosol)

6. Acetolactate synthase
   2-(alpha-Hydroxyethyl)thiamine diphosphate + Pyruvate → (S)-2-Acetolactate + H+ + Thiamine diphosphate  (cytosol)
   Genes: CLOINNGCF_964251825_10755

7. CTP synthase (NH3)
   ATP + Ammonia + UTP → ADP + CTP + H+ + Phosphate  (cytosol)
   Genes: CLOINNGCF_964251825_00285

8. 1 4 dihydroxy 2 naphthoate octaprenyltransferase
   1,4-Dihydroxy-2-naphthoate + NAD+ + All-trans-Octaprenyl diphosphate → 2-Demethylmenaquinone 8 + CO2 + NADH + Diphosphate  (cytosol)

9. Aldose 1 epimerase
   D-Galactose ⇌ Alpha D galactose  (cytosol)

10. Galactokinase
   Alpha D galactose + ATP → ADP + Alpha-D-Galactose 1-phosphate + H+  (cytosol)
   Genes: CLOINNGCF_964251825_15300

11. Glutamine synthetase
   ATP + L-Glutamate + Ammonia → ADP + L-Glutamine + Phosphate  (cytosol)
   Genes: CLOINNGCF_964251825_01225

12. Carboxylic acid dissociation
   H+ + Bicarbonate ⇌ Carbonic acid  (cytosol)
   Genes: none (spontaneous)

13. Hydroxymethylbilane synthase
   H2O + 4 Porphobilinogen → 4 H+ + Hydroxymethylbilane + 4 Ammonia  (cytosol)

14. NADH oxidase, EC 1.6.3.1, 1.6.3.3
   H+ + NADH + O2 → Hydrogen peroxide + NAD+  (cytosol)
   Genes: CLOINNGCF_964251825_09090 and CLOINNGCF_964251825_09095

15. EX_2ameph_e
   2-Aminoethylphosphonate ⇌  (extracellular space)

16. 2  Hydroxymethyl phenol exchange
   2 Hydroxymethyl phenol ⇌  (extracellular space)

17. 2 Phosphoglycolate exchange
   2-Phosphoglycolate ⇌  (extracellular space)

18. 4-Aminobutanoate exchange
   4-Aminobutanoate ⇌  (extracellular space)

19. 4-Hydroxy-benzyl alcohol exchange
   4-Hydroxy-benzyl alcohol ⇌  (extracellular space)

20. 5-Dehydro-D-gluconate exchange
   5-Dehydro-D-gluconate ⇌  (extracellular space)

21. L-alanine-L-glutamate exchange
   L-alanine-L-glutamate ⇌  (extracellular space)

22. R  3 Hydroxy 4Z decenic acid exchange
   3 Hydroxy 4Z decenic acid ⇌  (extracellular space)

23. R  3 Hydroxydodecanoic acid exchange
   3 Hydroxydodecanoic acid ⇌  (extracellular space)

24. L Arabinitol exchange
   L Arabinitol ⇌  (extracellular space)

25. Acetaldehyde exchange
   Acetaldehyde ⇌  (extracellular space)

26. N-Acetyl-D-glucosamine exchange
   N-Acetyl-D-glucosamine ⇌  (extracellular space)

27. N-Acetyl-D-mannosamine exchange
   N-Acetyl-D-mannosamine ⇌  (extracellular space)

28. EX actn R LPAREN e RPAREN
   R Acetoin ⇌  (extracellular space)

29. Adenine exchange
   Adenine ⇌  (extracellular space)

30. Ala L asp L exchange
   Ala L asp L ⇌  (extracellular space)

31. Ala L glu L exchange
   Ala L glu L ⇌  (extracellular space)

32. EX_ala_L_thr__L_e
   Ala-L-Thr-L ⇌  (extracellular space)

33. D-Alanine exchange
   D-Alanine ⇌  (extracellular space)

34. L-Alanine exchange
   L-Alanine ⇌  (extracellular space)

35. Ala-gln exchange
   Ala-Gln ⇌  (extracellular space)

36. Ala-His exchange
   Ala-His ⇌  (extracellular space)

37. Ala-leu exchange
   Ala-Leu ⇌  (extracellular space)

38. D-Alanyl-D-alanine exchange
   D-Alanyl-D-alanine ⇌  (extracellular space)

39. L-alanylglycine exchange
   L-alanylglycine ⇌  (extracellular space)

40. N-Acetyl-D-glucosamine(anhydrous)N-Acetylmuramic acid exchange
   N-Acetyl-D-glucosamine(anhydrous)N-Acetylmuramic acid ⇌  (extracellular space)

41. L-Arabinose exchange
   L-Arabinose ⇌  (extracellular space)

42. Arbutin exchange
   Arbutin ⇌  (extracellular space)

43. L-Arginine exchange
   L-Arginine ⇌  (extracellular space)

44. L-Ascorbate exchange
   L-Ascorbate ⇌  (extracellular space)

45. L-Asparagine exchange
   L-Asparagine ⇌  (extracellular space)

46. D-Aspartate exchange
   D-Aspartate ⇌  (extracellular space)

47. L-Aspartate exchange
   L-Aspartate ⇌  (extracellular space)

48. Beta alanyl L alanine exchange
   Beta alanylL alanine ⇌  (extracellular space)

49. Beta alanyl beta alanine exchange
   Beta alanyl beta alanine ⇌  (extracellular space)

50. Beta alanyl L glycine exchange
   Beta alanylL glycine ⇌  (extracellular space)

51. Beta alanyl L leucine exchange
   Beta alanylL leucine ⇌  (extracellular space)

52. Beta Alaninamide exchange
   Beta Alaninamide ⇌  (extracellular space)

53. Biotin exchange
   Biotin ⇌  (extracellular space)

54. Benzoate exchange
   Benzoate ⇌  (extracellular space)

55. Calcium exchange, EC 3.6.3.8
   Calcium ⇌  (extracellular space)

56. Exchange reaction for carnosine
   L-Carnosine ⇌  (extracellular space)

57. Cellobiose exchange
   Cellobiose ⇌  (extracellular space)

58. Cys-Gly exchange
   Cys Gly ⇌  (extracellular space)

59. Choline exchange
   Choline ⇌  (extracellular space)

60. EX chols LPAREN e RPAREN
   Choline sulfate ⇌  (extracellular space)

61. Citrate exchange
   Citrate ⇌  (extracellular space)

62. Chloride exchange
   Chloride ⇌  (extracellular space)

63. CO2 exchange
   CO2 ⇌  (extracellular space)

64. EX co LPAREN e RPAREN
   Carbon monoxide ⇌  (extracellular space)

65. EX coa LPAREN e RPAREN
   CoA ⇌  (extracellular space)

66. Co2+ exchange
   Co2+ ⇌  (extracellular space)

67. Cu2+ exchange
   Copper ⇌  (extracellular space)

68. L-Cysteine exchange
   L-Cysteine ⇌  (extracellular space)

69. EX_d23hb_e
   2,3-dihydroxybenzoate ⇌  (extracellular space)

70. EX_dachi_e
   Diacetylchitobiose ⇌  (extracellular space)

71. Deoxy D Ribose exchange
   Deoxyribose ⇌  (extracellular space)

72. Exchange of Flavin adenine dinucleotide oxidized
   FAD ⇌  (extracellular space)

73. Fe2+ exchange
   Fe2+ ⇌  (extracellular space)

74. Fe3+ exchange
   Iron (Fe3+) ⇌  (extracellular space)

75. Ferrypyoverdine  P putida KT2440 specific  exchange
   Ferrypyoverdine P putida KT2440 specific ⇌  (extracellular space)

76. FMN exchange
   FMN C17H19N4O9P ⇌  (extracellular space)

77. EX fol LPAREN e RPAREN
   Folate ⇌  (extracellular space)

78. D-Fructose exchange
   D-Fructose ⇌  (extracellular space)

79. EX_fuc_e
   L-fuculose ⇌  (extracellular space)

80. Beta D-Galactose exchange
   Beta D-Galactose ⇌  (extracellular space)

81. D-Galactose exchange
   D-Galactose ⇌  (extracellular space)

82. D Galactosamine exchange
   D Galactosamine C6H13NO5 ⇌  (extracellular space)

83. Galactitol exchange
   Galactitol ⇌  (extracellular space)

84. D-Glucosamine exchange
   D-Glucosamine ⇌  (extracellular space)

85. D-Glucose exchange
   D-Glucose ⇌  (extracellular space)

86. EX_glc__aD_e
   Alpha D-glucose ⇌  (extracellular space)

87. L-Glutamine exchange
   L-Glutamine ⇌  (extracellular space)

88. L-Glutamate exchange
   L-Glutamate ⇌  (extracellular space)

89. Gly asn L exchange
   Gly asn L ⇌  (extracellular space)

90. Gly asp L exchange
   Gly asp L ⇌  (extracellular space)

91. Gly-cys exchange
   Gly-Cys ⇌  (extracellular space)

92. Glycine exchange
   Glycine ⇌  (extracellular space)

93. EX_gly_gln_e
   Gly-Gln ⇌  (extracellular space)

94. Gly glu L exchange
   Gly glu L ⇌  (extracellular space)

95. EX_gly_leu_e
   Gly-Leu ⇌  (extracellular space)

96. Gly-met exchange
   Gly-Met ⇌  (extracellular space)

97. Gly-Phe exchange
   Gly-Phe ⇌  (extracellular space)

98. Gly pro L exchange
   Gly pro L C7H12N2O3 ⇌  (extracellular space)

99. Gly-tyr exchange
   Gly-Tyr ⇌  (extracellular space)

100. Glycine betaine exchange
   Glycine betaine ⇌  (extracellular space)

101. Glycerol 3-phosphate exchange
   Glycerol 3-phosphate ⇌  (extracellular space)

102. EX_glyglygln_e
   Glycine-glycine-glutamine tripeptide ⇌  (extracellular space)

103. Reduced glutathione exchange
   Reduced glutathione ⇌  (extracellular space)

104. Guanine exchange
   Guanine ⇌  (extracellular space)

105. Hydrogen peroxide exchange
   Hydrogen peroxide ⇌  (extracellular space)

106. H2O exchange
   H2O ⇌  (extracellular space)

107. Hydrogen sulfide exchange
   Hydrogen sulfide ⇌  (extracellular space)

108. H+ exchange
   H+ ⇌  (extracellular space)

109. EX_ham_e
   Hydroxylamine ⇌  (extracellular space)

110. L-Histidine exchange
   L-Histidine ⇌  (extracellular space)

111. Hydroquinone exchange
   Hydroquinone ⇌  (extracellular space)

112. Hypoxanthine exchange
   Hypoxanthine ⇌  (extracellular space)

113. L-Isoleucine exchange
   L-Isoleucine ⇌  (extracellular space)

114. Myo-Inositol exchange
   Myo-Inositol ⇌  (extracellular space)

115. EX_istfrnA_e
   Iron bound extracellular staphyloferrin A ⇌  (extracellular space)

116. EX_istfrnB_e
   Iron bound extracellular staphyloferrin B ⇌  (extracellular space)

117. K+ exchange
   Potassium ⇌  (extracellular space)

118. L-Lactate exchange
   L-Lactate ⇌  (extracellular space)

119. Lactose exchange
   Lactose ⇌  (extracellular space)

120. L-Leucine exchange
   L-Leucine ⇌  (extracellular space)

121. L-Lysine exchange
   L-Lysine ⇌  (extracellular space)

122. EX_lysglugly_e
   Lysine-glutamine-glycine tripeptide ⇌  (extracellular space)

123. Alpha Methyl D glucoside exchange
   Alpha Methyl D glucoside ⇌  (extracellular space)

124. L-Malate exchange
   L-Malate ⇌  (extracellular space)

125. Maltose exchange
   Maltose ⇌  (extracellular space)

126. EX malthp LPAREN e RPAREN
   Maltoheptaose ⇌  (extracellular space)

127. Maltohexaose exchange
   Maltohexaose ⇌  (extracellular space)

128. Maltotriose exchange
   Maltotriose ⇌  (extracellular space)

129. D-Mannose exchange
   D-Mannose ⇌  (extracellular space)

130. 2(alpha-D-Mannosyl)-D-glycerate exchange
   2(alpha-D-Mannosyl)-D-glycerate ⇌  (extracellular space)

131. Beta Methylglucoside exchange
   Beta Methylglucoside ⇌  (extracellular space)

132. Methanol exchange
   Methanol ⇌  (extracellular space)

133. Met L ala L exchange
   Met L ala L C8H16N2O3S ⇌  (extracellular space)

134. D-Methionine exchange
   D-Methionine ⇌  (extracellular space)

135. L-Methionine exchange
   L-Methionine ⇌  (extracellular space)

136. L Methionine S oxide exchange
   L Methionine S oxide ⇌  (extracellular space)

137. L-methionine-R-sulfoxide exchange
   L-methionine-R-sulfoxide ⇌  (extracellular space)

138. L-Methionine S-oxide exchange
   L-Methionine Sulfoxide ⇌  (extracellular space)

139. Mg exchange
   Magnesium ⇌  (extracellular space)

140. Mn2+ exchange
   Manganese ⇌  (extracellular space)

141. D-Mannitol exchange
   D-Mannitol ⇌  (extracellular space)

142. Methanesulfonate exchange
   Methanesulfonate ⇌  (extracellular space)

143. (2R,4S)-2-methyl-2,3,3,4-tetrahydroxytetrahydrofuran exchange
   (2R,4S)-2-methyl-2,3,3,4-tetrahydroxytetrahydrofuran ⇌  (extracellular space)

144. Nicotinamide exchange
   Nicotinamide ⇌  (extracellular space)

145. Ammonia exchange
   Ammonium ⇌  (extracellular space)

146. Nitrate exchange
   Nitrate ⇌  (extracellular space)

147. O2 exchange
   O2 ⇌  (extracellular space)

148. L-Phenylalanine exchange
   L-Phenylalanine ⇌  (extracellular space)

149. Protoheme exchange
   Protoheme ⇌  (extracellular space)

150. Phosphate exchange
   Phosphate ⇌  (extracellular space)

151. (R)-Pantothenate exchange
   (R)-Pantothenate ⇌  (extracellular space)

152. Propanoyl phosphate exchange
   Propanoyl phosphate ⇌  (extracellular space)

153. EX_ppat_e
   Phosphonate ⇌  (extracellular space)

154. L-Proline exchange
   L-Proline ⇌  (extracellular space)

155. L-Prolinylglycine exchange
   L-Prolinylglycine ⇌  (extracellular space)

156. EX_prohisglu_e
   Proline-histidine-glutamine tripeptide ⇌  (extracellular space)

157. Putrescine exchange
   Putrescine ⇌  (extracellular space)

158. Pyoverdine  P putida specific  exchange
   Pyoverdine P putida specific ⇌  (extracellular space)

159. Raffinose exchange
   Raffinose ⇌  (extracellular space)

160. D-Ribose exchange
   D-Ribose ⇌  (extracellular space)

161. Riboflavin exchange
   Riboflavin C17H20N4O6 ⇌  (extracellular space)

162. EX s LPAREN e RPAREN
   Sulfur ⇌  (extracellular space)

163. Salicin exchange
   Salicin ⇌  (extracellular space)

164. D-Sorbitol exchange
   D-Sorbitol ⇌  (extracellular space)

165. Selenate exchange
   Selenate ⇌  (extracellular space)

166. D-Serine exchange
   D-Serine ⇌  (extracellular space)

167. L-Serine exchange
   L-Serine ⇌  (extracellular space)

168. EX_serglugly_e
   Serine-glutamine-glycine tripeptide ⇌  (extracellular space)

169. Selenite exchange
   Selenite ⇌  (extracellular space)

170. Sulfate exchange
   Sulfate ⇌  (extracellular space)

171. Spermidine exchange
   Spermidine ⇌  (extracellular space)

172. EX_stfrnA_e
   Staphyloferrin A ⇌  (extracellular space)

173. EX_stfrnB_e
   Staphyloferrin B ⇌  (extracellular space)

174. Sucrose exchange
   Sucrose ⇌  (extracellular space)

175. Sulfoacetate exchange
   Sulfoacetate ⇌  (extracellular space)

176. EX_tgt_e
   Tagatose ⇌  (extracellular space)

177. Thiamin exchange
   Thiamin ⇌  (extracellular space)

178. L-Threonine exchange
   L-Threonine ⇌  (extracellular space)

179. Thymine exchange
   Thymine ⇌  (extracellular space)

180. EX_tmam_e
   Trimethylamine ⇌  (extracellular space)

181. Trehalose exchange
   Trehalose ⇌  (extracellular space)

182. L-Tryptophan exchange
   L-Tryptophan ⇌  (extracellular space)

183. L-Tyrosine exchange
   L-Tyrosine ⇌  (extracellular space)

184. Uracil exchange
   Uracil ⇌  (extracellular space)

185. Urea exchange
   Urea ⇌  (extracellular space)

186. L-Valine exchange
   L-Valine ⇌  (extracellular space)

187. Xanthine exchange
   Xanthine ⇌  (extracellular space)

188. D-Xylose exchange
   D-Xylose ⇌  (extracellular space)

189. Zinc exchange
   Zinc ⇌  (extracellular space)

Genes: CLOINNGCF_964251825_10755, CLOINNGCF_964251825_13985, CLOINNGCF_964251825_05840, CLOINNGCF_964251825_00285, CLOINNGCF_964251825_15300, CLOINNGCF_964251825_01225, CLOINNGCF_964251825_09090, CLOINNGCF_964251825_09095